iMF217_v2 (mfondi/CDKL5_recombinant_production): Thiamine metabolism
Organism: an organism or community that the file does not name
6 reactions and 4 genes.
The model file names no subsystems; reactions are grouped by the subsystem or pathway that their identifiers have in BiGG, VMH, KEGG or MetaCyc, so a group may be only a fragment of its pathway.

reaction | equation | compartment | EC | gene rule | PMID
rxn03909: 1-Deoxy-D-xylulose-5-phosphate pyruvate-lyase (carboxylating) | Pyruvate + H+ + Glyceraldehyde3-phosphate => CO2 + 1-deoxy-D-xylulose5-phosphate | cytosol | 2.2.1.7 | PSHA_RS11655 | -
rxn07295: glycine oxidase | Glycine => 3 H+ + Iminoglycine | cytosol | 1.4.3.19 | PSHA_RS02330 | -
rxn02484: ATP:4-amino-5-hydroxymethyl-2-methylpyrimidine 5-phosphotransferase | ATP + Toxopyrimidine <=> ADP + 4-Amino-5-phosphomethyl-2-methylpyrimidine | cytosol | 2.7.1.49 | PSHA_RS02345 | -
rxn03108: ATP:4-amino-2-methyl-5-phosphomethylpyrimidine phosphotransferase | ATP + 4-Amino-5-phosphomethyl-2-methylpyrimidine <=> ADP + 4-Amino-2-methyl-5-diphosphomethylpyrimidine | cytosol | 2.7.4.7 | PSHA_RS02345 | -
rxn02305: 2-Methyl-4-amino-5-hydroxymethylpyrimidine-diphosphate:4-methyl-5- | H+ + 4-Methyl-5--2-phosphoethyl-thiazole + 4-Amino-2-methyl-5-diphosphomethylpyrimidine <=> PPi + Thiamine phosphate | cytosol | 2.5.1.3 | PSHA_RS02345 | -
rxn00438: ATP:thiamin-phosphate phosphotransferase | ATP + Thiamine phosphate <=> ADP + TPP | cytosol | 2.7.4.16 | PSHA_RS11670 | -

Genes: PSHA_RS11655, PSHA_RS02330, PSHA_RS11670, PSHA_RS02345